Valine, leucine and isoleucine degradation in Chlamydomonas reinhardtii
Subsystem of Chlamydomonas reinhardtii strain CC-503_GCF_000002595.2.seed (wupeng1998/PEAR), a genome-scale metabolic model of Chlamydomonas reinhardtii. It holds 15 reactions and 12 genes.
The model file names no subsystems; reactions are grouped by the subsystem or pathway that their identifiers have in BiGG, VMH, KEGG or MetaCyc, so a group may be only a fragment of its pathway.

reaction | equation | compartment | EC | gene rule | PMID
L-Isoleucine:2-oxoglutarate aminotransferase | 2-Oxoglutarate + L-Isoleucine <-> L-Glutamate + 3MOP | cytosol | 2.6.1.42 | XP_042926878.1 or XP_042924643.1 | -
L-Valine:2-oxoglutarate aminotransferase | 2-Oxoglutarate + L-Valine <-> L-Glutamate + 3-Methyl-2-oxobutanoate | cytosol | 2.6.1.42, 2.6.1.6 | XP_042926878.1 or XP_042924643.1 | -
L-Leucine:2-oxoglutarate aminotransferase | 2-Oxoglutarate + L-Leucine <-> L-Glutamate + 4MOP | cytosol | 2.6.1.42, 2.6.1.6, 2.6.1.67 | XP_042926878.1 or XP_042924643.1 | -
rxn07432 | TPP + H+ + 4MOP -> CO2 + 3-Methyl-1-hydroxybutyl-TPP | cytosol | 1.2.4.4 | XP_042924502.1 and XP_042919228.1 | -
rxn07433 | Lipoamide + 3-Methyl-1-hydroxybutyl-TPP <-> TPP + S-(3-Methylbutanoyl)-dihydrolipoamide-E | cytosol | 1.2.4.4 | XP_042924502.1 and XP_042919228.1 | -
rxn07431 | Lipoamide + 2-Methyl-1-hydroxypropyl-TPP <-> TPP + S-(2-Methylpropionyl)-dihydrolipoamide | cytosol | 1.2.4.4 | XP_042924502.1 and XP_042919228.1 | -
rxn07434 | TPP + H+ + 3MOP -> CO2 + 2-Methyl-1-hydroxybutyl-TPP | cytosol | 1.2.4.4 | XP_042924502.1 and XP_042919228.1 | -
rxn07435 | Lipoamide + 2-Methyl-1-hydroxybutyl-TPP <-> TPP + S-(2-Methylbutanoyl)-dihydrolipoamide-E | cytosol | 1.2.4.4 | XP_042924502.1 and XP_042919228.1 | -
rxn07430 | TPP + H+ + 3-Methyl-2-oxobutanoate -> CO2 + 2-Methyl-1-hydroxypropyl-TPP | cytosol | 1.2.4.4 | XP_042924502.1 and XP_042919228.1 | -
(S)-3-Hydroxyisobutyryl-CoA hydro-lyase | H2O + Methacrylyl-CoA <-> (S)-3-Hydroxyisobutyryl-CoA | cytosol | 4.2.1.17 | XP_042927076.1 or XP_042920592.1 | -
(S)-3-Hydroxyisobutyryl-CoA hydrolase | H2O + (S)-3-Hydroxyisobutyryl-CoA -> CoA + H+ + 3-Hydroxyisobutyrate | cytosol | 3.1.2.4 | XP_001697990.1 | -
(2S,3S)-3-Hydroxy-2-methylbutanoyl-CoA hydro-liase | 2-methyl-3-hydroxy-butyryl-CoA <-> H2O + Tiglyl-CoA | cytosol | 4.2.1.17 | XP_042927076.1 or XP_042920592.1 | -
3-Methylbutanoyl-CoA:(acceptor) 2,3-oxidoreductase | FADH2 + Dimethylacryloyl-CoA -> FAD + H+ + Isovaleryl-CoA | cytosol | 1.3.8.4, 1.3.99.10, 1.3.99.3 | XP_001691322.1 | -
3-Methylcrotonoyl-CoA:carbon-dioxide ligase (ADP-forming) | ATP + H2CO3 + Dimethylacryloyl-CoA -> ADP + Phosphate + H+ + 3-Methylglutaconyl-CoA | cytosol | 6.4.1.4 | XP_042923760.1 or XP_001702941.2 | -
acetyl-CoA:propanoyl-CoA 2-C-acetyltransferase | Acetyl-CoA + Propionyl-CoA <-> CoA + 2-Methylacetoacetyl-CoA | cytosol | 2.3.1.16, 2.3.1.9 | XP_042927719.1 or XP_001697225.1 | -

Genes: XP_042924502.1, XP_042919228.1, XP_001697990.1, XP_042926878.1, XP_042924643.1, XP_042927076.1, XP_042920592.1, XP_001691322.1, XP_042923760.1, XP_001702941.2, XP_042927719.1, XP_001697225.1